Path2Models BMID000000140251: Biosynthesis of ansamycins
Organism: Desulfovibrio vulgaris subsp. vulgaris (strain DP4)
1 reaction and 1 gene.
The model assigns no subsystems; reactions are grouped by the KEGG pathway of their KEGG reaction, so a group may be only a fragment of its pathway. Arrows are two-way because the pipeline did not curate directions.

reaction | equation | compartment | EC | gene rule | PMID
MNXR60191_i: sedoheptulose-7-phosphate:D-glyceraldehyde-3-phosphate glycolaldehydetransferase | sedoheptulose 7-phosphate(2-) + 1-deoxy-1-imino-D-erythrose 4-phosphate ⇌ 3-amino-3-deoxy-D-fructose 6-phosphate + D-ribose 5-phosphate | intracellular | 2.2.1.-, 2.2.1.1 | Dvul_0715 | -